MegaModel for ASV00058 from 10 GCFs (ModelSEED/ProjectNotebooks): TETRAHYDROBIOPTERIN METABOLISM
Organism: Limosilactobacillus reuteri MM2-3
3 reactions and 1 gene.
The model file names no subsystems; reactions are grouped by the subsystem or pathway that their identifiers have in BiGG, VMH, KEGG or MetaCyc, so a group may be only a fragment of its pathway.

reaction | equation | compartment | EC | gene rule | PMID
GTP 7, 8-8, 9-Dihydrolase | GTP + Water → Formamidopyrimidine nucleoside triphosphate | cytosol | 3.5.4.16 | 585517.3.peg.1694 | -
2-Amino-4-Hydroxy-6- (Erythro-1, 2, 3-Trihydroxypropyl) Dihydropteridine Triphosphate 7, 8-8, 9-Dihydrolase | 7,8-dihydroneopterin 3-triphosphate(4-) + Water → 2,5-Diamino-6-(5-triphosphoryl-3,4-trihydroxy-2-oxopentyl)- amino-4-oxopyrimidine | cytosol | 3.5.4.16 | 585517.3.peg.1694 | -
GTP 7, 8-8, 9-Dihydrolase | 2,5-Diaminopyrimidine nucleoside triphosphate → 2,5-Diamino-6-(5-triphosphoryl-3,4-trihydroxy-2-oxopentyl)- amino-4-oxopyrimidine | cytosol | 3.5.4.16 | 585517.3.peg.1694 | -